Transport [c, vm] in Saccharomyces cerevisiae S288C
Subsystem of Model Exported from COBRA Toolbox (hongzhonglu/yeast_GEM_multi_omics_analysis), a genome-scale metabolic model of Saccharomyces cerevisiae S288C. It holds 14 reactions and 1 gene.

reaction | equation | compartment | EC | gene rule | PMID
r_3648: H2O transport, cytoplasm-vacuolar membrane | H2O (s_0803) ⇌ H2O (s_2976) | cytoplasm | - | - | -
r_3649: phosphate transport, cytoplasm-vacuolar membrane | phosphate (s_1322) ⇌ phosphate (s_2977) | cytoplasm | - | PHO91 | -
r_3650: H+ transport, cytoplasm-vacuolar membrane | H+ (s_0794) ⇌ H+ (s_3164) | cytoplasm | - | - | -
r_3651: ATP transport, cytoplasm-vacuolar membrane | ATP (s_0434) ⇌ ATP (s_3341) | cytoplasm | - | - | -
r_3652: ADP transport, cytoplasm-vacuolar membrane | ADP (s_0394) ⇌ ADP (s_3342) | cytoplasm | - | - | -
r_3653: carbon dioxide transport, cytoplasm-vacuolar membrane | CO2 (s_0456) ⇌ CO2 (s_3165) | cytoplasm | - | - | -
r_3654: 1-phosphatidyl-1D-myo-inositol 3,5-bisphosphate (1-16:0, 2-16:1) transport, vacuolar membrane-cytoplasm | 1-phosphatidyl-1D-myo-inositol 3,5-bisphosphate (1-16:0, 2-16:1) (s_3416) ⇌ 1-phosphatidyl-1D-myo-inositol 3,5-bisphosphate (1-16:0, 2-16:1) (s_3600) | cytoplasm | - | - | -
r_3655: 1-phosphatidyl-1D-myo-inositol 3,5-bisphosphate (1-16:1, 2-16:1) transport, vacuolar membrane-cytoplasm | 1-phosphatidyl-1D-myo-inositol 3,5-bisphosphate (1-16:1, 2-16:1) (s_3417) ⇌ 1-phosphatidyl-1D-myo-inositol 3,5-bisphosphate (1-16:1, 2-16:1) (s_3601) | cytoplasm | - | - | -
r_3656: 1-phosphatidyl-1D-myo-inositol 3,5-bisphosphate (1-18:0, 2-16:1) transport, vacuolar membrane-cytoplasm | 1-phosphatidyl-1D-myo-inositol 3,5-bisphosphate (1-18:0, 2-16:1) (s_3418) ⇌ 1-phosphatidyl-1D-myo-inositol 3,5-bisphosphate (1-18:0, 2-16:1) (s_3602) | cytoplasm | - | - | -
r_3657: 1-phosphatidyl-1D-myo-inositol 3,5-bisphosphate (1-18:1, 2-16:1) transport, vacuolar membrane-cytoplasm | 1-phosphatidyl-1D-myo-inositol 3,5-bisphosphate (1-18:1, 2-16:1) (s_3419) ⇌ 1-phosphatidyl-1D-myo-inositol 3,5-bisphosphate (1-18:1, 2-16:1) (s_3603) | cytoplasm | - | - | -
r_3658: 1-phosphatidyl-1D-myo-inositol 3,5-bisphosphate (1-16:0, 2-18:1) transport, vacuolar membrane-cytoplasm | 1-phosphatidyl-1D-myo-inositol 3,5-bisphosphate (1-16:0, 2-18:1) (s_3420) ⇌ 1-phosphatidyl-1D-myo-inositol 3,5-bisphosphate (1-16:0, 2-18:1) (s_3604) | cytoplasm | - | - | -
r_3659: 1-phosphatidyl-1D-myo-inositol 3,5-bisphosphate (1-16:1, 2-18:1) transport, vacuolar membrane-cytoplasm | 1-phosphatidyl-1D-myo-inositol 3,5-bisphosphate (1-16:1, 2-18:1) (s_3421) ⇌ 1-phosphatidyl-1D-myo-inositol 3,5-bisphosphate (1-16:1, 2-18:1) (s_3605) | cytoplasm | - | - | -
r_3660: 1-phosphatidyl-1D-myo-inositol 3,5-bisphosphate (1-18:0, 2-18:1) transport, vacuolar membrane-cytoplasm | 1-phosphatidyl-1D-myo-inositol 3,5-bisphosphate (1-18:0, 2-18:1) (s_3422) ⇌ 1-phosphatidyl-1D-myo-inositol 3,5-bisphosphate (1-18:0, 2-18:1) (s_3606) | cytoplasm | - | - | -
r_3661: 1-phosphatidyl-1D-myo-inositol 3,5-bisphosphate (1-18:1, 2-18:1) transport, vacuolar membrane-cytoplasm | 1-phosphatidyl-1D-myo-inositol 3,5-bisphosphate (1-18:1, 2-18:1) (s_3423) ⇌ 1-phosphatidyl-1D-myo-inositol 3,5-bisphosphate (1-18:1, 2-18:1) (s_3607) | cytoplasm | - | - | -